Organism: Bos taurus
Category: Metabolite Pathway / Metabolic
Propagated by homology from SMP0023185

Summary:
A triglyceride (TG, triacylglycerol, TAG, or triacylglyceride) is an ester derived from glycerol and three fatty acids. Triglycerides are the main constituents of body fat in humans and other animals, as well as vegetable fat. They are also present in the blood to enable the bidirectional transference of adipose fat and blood glucose from the liver, and are a major component of human skin oils (Wikipedia). De novo biosynthesis of triglycerides is also known as the phosphatidic acid pathway, and it is mainly associated with the liver and adipose tissue. All membrane-localized enzymes are coloured dark green in the image. First, dihydroxyacetone phosphate (or glycerone phosphate) from glycolysis is used by the cytosolic enzyme glycerol-3-phosphate dehydrogenase [NAD(+)] to synthesize sn-glycerol 3-phosphate. Second, the mitochondrial outer membrane enzyme glycerol-3-phosphate acyltransferase esterifies an acyl-group to the sn-1 position of sn-glycerol 3-phosphate to form 1-acyl-sn-glycerol 3-phosphate (lysophosphatidic acid or LPA). The next three steps are localized to the endoplasmic reticulum membrane. The enzyme 1-acyl-sn-glycerol-3-phosphate acyltransferase converts LPA into phosphatidic acid (1,2-diacyl-sn-glycerol 3-phosphate) by esterifying an acyl-group to the sn-2 position of the glycerol backbone. Next, magnesium-dependent phosphatidate phosphatase catalyzes the conversion of phosphatidic acid into diacylglycerol. Last, the enzyme diacylglycerol O-acyltransferase synthesizes triacylglycerol from diacylglycerol and a fatty acyl-CoA.

Reactions and transport:
1. NADH + Dihydroxyacetone phosphate + Hydrogen Ion => NAD + Glycerol 3-phosphate; enzyme: Glycerol-3-phosphate dehydrogenase [NAD(+)], cytoplasmic (GPD1)
2. Meadoyl-CoA + Glycerol 3-phosphate => Coenzyme A + LPA(20:3(5Z,8Z,11Z)/0:0); enzyme: Dihydroxyacetone phosphate acyltransferase (GNPAT)
3. Transport: LPA(20:3(5Z,8Z,11Z)/0:0) [Mitochondrial Outer Membrane] => LPA(20:3(5Z,8Z,11Z)/0:0) [Endoplasmic Reticulum Membrane]
4. Meadoyl-CoA + LPA(20:3(5Z,8Z,11Z)/0:0) => Coenzyme A + PA(20:3(5Z,8Z,11Z)/20:3(5Z,8Z,11Z)); enzyme: 1-acyl-sn-glycerol-3-phosphate acyltransferase alpha (AGPAT1)
5. Water + PA(20:3(5Z,8Z,11Z)/20:3(5Z,8Z,11Z)) => DG(20:3(5Z,8Z,11Z)/20:3(5Z,8Z,11Z)/0:0) + Phosphate; enzyme: Lipin 1 (LPIN1)
6. DG(20:3(5Z,8Z,11Z)/20:3(5Z,8Z,11Z)/0:0) + Eicosatetraenoyl-CoA => Coenzyme A + TG(20:3(5Z,8Z,11Z)/20:3(5Z,8Z,11Z)/20:4(8Z,11Z,14Z,17Z)); enzyme: Diacylglycerol O-acyltransferase 1 (DGAT1)

Linked pathways:
Glycolysis via Dihydroxyacetone phosphate

Proteins:
Glycerol-3-phosphate dehydrogenase [NAD(+)], cytoplasmic (GPD1, Q5EA88); Dihydroxyacetone phosphate acyltransferase (GNPAT, A4IF87); Lipin 1 (LPIN1, E1BPE8); Diacylglycerol O-acyltransferase 1 (DGAT1, Q8MK44); 1-acyl-sn-glycerol-3-phosphate acyltransferase alpha (AGPAT1, Q95JH2)

Metabolites:
Coenzyme A; DG(20:3(5Z,8Z,11Z)/20:3(5Z,8Z,11Z)/0:0); Dihydroxyacetone phosphate; Eicosatetraenoyl-CoA; Glycerol 3-phosphate; Hydrogen Ion; LPA(20:3(5Z,8Z,11Z)/0:0); Meadoyl-CoA; NAD; NADH; PA(20:3(5Z,8Z,11Z)/20:3(5Z,8Z,11Z)); Phosphate; TG(20:3(5Z,8Z,11Z)/20:3(5Z,8Z,11Z)/20:4(8Z,11Z,14Z,17Z)); Water

References:
PMID 8944226, PMID 16305752, PMID 11860120, PMID 19393038, PMID 11827942, PMID 12077321

Pathway: De Novo Triacylglycerol Biosynthesis TG(20:3(5Z,8Z,11Z)/20:3(5Z,8Z,11Z)/20:4(8Z,11Z,14Z,17Z)) (SMP0076594, PW077610)